Pathway: 2-Oxocarboxylic acid metabolism - Sulfolobus sp. E11-6
KEGG pathway sulo01210
Organism: Sulfolobus sp. E11-6 (Prokaryotes > Archaea > Thermoproteota > Sulfolobus)
Derived from the reference map by orthology, which does not show that the pathway is active here.
Class: Pathway map

2-Oxocarboxylic acids, also called 2-oxo acids and alpha-keto acids, are the most elementary set of metabolites that includes pyruvate (2-oxopropanoate), 2-oxobutanoate, oxaloacetate (2-oxosuccinate) and 2-oxoglutarate. This diagram illustrates the architecture of chain extension and modification reaction modules for 2-oxocarboxylic acids. The chain extension module RM001 is a tricarboxylic pathway where acetyl-CoA derived carbon is used to extend the chain length by one. The chain modification modules RM002 (including RM032) and RM033, together with a reductive amination step (RC00006 or RC00036), generate basic and branched-chain amino acids, respectively. The modification module RM030 is used in the biosynthesis of glucosinolates, a class of plant secondary metabolites, for conversion to oxime followed by addition of thio-glucose moiety. Furthermore, the chain extension from 2-oxoadipate to 2-oxosuberate is followed by coenzyme B biosynthesis in methonogenic archaea.

Citrate cycle, first carbon oxidation, oxaloacetate => 2-oxoglutarate (module M00010, complete in this genome)
1. Oxaloacetate + Acetyl-CoA => Citrate. Citrate + CoA <=> Acetyl-CoA + H2O + Oxaloacetate (R00351, EC 2.3.3.1). Catalysed by citrate synthase: GFS33_06325.
2. Citrate => Isocitrate. Citrate <=> cis-Aconitate + H2O (R01325, EC 4.2.1.3). Catalysed by aconitate hydratase: acnA (GFS33_11890). Then: Isocitrate <=> cis-Aconitate + H2O (R01900, EC 4.2.1.3). Catalysed by aconitate hydratase: acnA. Alternatively: Citrate <=> Isocitrate (R01324, EC 4.2.1.3). Catalysed by aconitate hydratase: acnA.
3. Isocitrate => 2-Oxoglutarate. Isocitrate + NADP+ <=> Oxalosuccinate + NADPH + H+ (R01899, EC 1.1.1.42). Catalysed by isocitrate dehydrogenase: GFS33_06735. Then: Oxalosuccinate <=> 2-Oxoglutarate + CO2 (R00268, EC 1.1.1.42). Catalysed by isocitrate dehydrogenase: GFS33_06735. Alternatively: Isocitrate + NADP+ <=> 2-Oxoglutarate + CO2 + NADPH + H+ (R00267, EC 1.1.1.42). Catalysed by isocitrate dehydrogenase: GFS33_06735.

Leucine biosynthesis, 2-oxoisovalerate => 2-oxoisocaproate (module M00432, complete in this genome)
1. 3-Methyl-2-oxobutanoic acid + Acetyl-CoA => alpha-Isopropylmalate. alpha-Isopropylmalate + CoA <=> Acetyl-CoA + 3-Methyl-2-oxobutanoic acid + H2O (R01213, EC 2.3.3.13). Catalysed by 2-isopropylmalate synthase: GFS33_02760, GFS33_08680, lysS (GFS33_12415).
2. alpha-Isopropylmalate => (2R,3S)-3-Isopropylmalate. alpha-Isopropylmalate <=> 2-Isopropylmaleate + H2O (R03968, EC 4.2.1.33). Catalysed by 3-isopropylmalate/(R)-2-methylmalate dehydratase large subunit: GFS33_08380; 3-isopropylmalate/(R)-2-methylmalate dehydratase small subunit: GFS33_08385. Then: (2R,3S)-3-Isopropylmalate <=> 2-Isopropylmaleate + H2O (R04001, EC 4.2.1.33). Catalysed by 3-isopropylmalate/(R)-2-methylmalate dehydratase large subunit: GFS33_08380; 3-isopropylmalate/(R)-2-methylmalate dehydratase small subunit: GFS33_08385.
3. (2R,3S)-3-Isopropylmalate => 4-Methyl-2-oxopentanoate. (2R,3S)-3-Isopropylmalate + NAD+ <=> (2S)-2-Isopropyl-3-oxosuccinate + NADH + H+ (R04426, EC 1.1.1.85). Catalysed by 3-isopropylmalate dehydrogenase: GFS33_13380. Then: 4-Methyl-2-oxopentanoate + CO2 <=> (2S)-2-Isopropyl-3-oxosuccinate (R01652). Non-enzymatic.

Valine/isoleucine biosynthesis, pyruvate => valine / 2-oxobutanoate => isoleucine (module M00019, partly present)
1. Pyruvate => (S)-2-Acetolactate. (S)-2-Acetolactate + CO2 <=> 2 Pyruvate (R00226, EC 2.2.1.6). Catalysed by acetolactate synthase I/II/III large subunit: GFS33_00605, GFS33_03525, GFS33_07665.
2. (S)-2-Acetolactate <=> 3-Hydroxy-3-methyl-2-oxobutanoic acid (R05071, EC 1.1.1.86). Catalysed by ketol-acid reductoisomerase: ilvC (GFS33_00615).
3. 3-Hydroxy-3-methyl-2-oxobutanoic acid => (R)-2,3-Dihydroxy-3-methylbutanoate. (R)-2,3-Dihydroxy-3-methylbutanoate + NADP+ <=> 3-Hydroxy-3-methyl-2-oxobutanoic acid + NADPH + H+ (R04440, EC 1.1.1.86). Catalysed by ketol-acid reductoisomerase: ilvC.
  Alternative to steps 2-3: (S)-2-Acetolactate => (R)-2,3-Dihydroxy-3-methylbutanoate. (R)-2,3-Dihydroxy-3-methylbutanoate + NADP+ <=> (S)-2-Acetolactate + NADPH + H+ (R04439, EC 1.1.1.86). Catalysed by ketol-acid reductoisomerase: ilvC.
4. (R)-2,3-Dihydroxy-3-methylbutanoate => 3-Methyl-2-oxobutanoic acid. (R)-2,3-Dihydroxy-3-methylbutanoate <=> 3-Methyl-2-oxobutanoic acid + H2O (R04441, EC 4.2.1.9). Catalysed by dihydroxy-acid dehydratase: ilvD (GFS33_04000).
5. 3-Methyl-2-oxobutanoic acid <=> L-Valine. Reaction R01214. No gene is listed for this step.
6. New starting compound: 2-Oxobutanoate => (S)-2-Aceto-2-hydroxybutanoate. Pyruvate + 2-Oxobutanoate <=> (S)-2-Aceto-2-hydroxybutanoate + CO2 (R08648, EC 2.2.1.6). Catalysed by acetolactate synthase I/II/III large subunit: GFS33_00605, GFS33_03525, GFS33_07665.
7. (S)-2-Aceto-2-hydroxybutanoate <=> (R)-3-Hydroxy-3-methyl-2-oxopentanoate (R05069, EC 1.1.1.86). Catalysed by ketol-acid reductoisomerase: ilvC.
8. (R)-3-Hydroxy-3-methyl-2-oxopentanoate => (R)-2,3-Dihydroxy-3-methylpentanoate. (R)-2,3-Dihydroxy-3-methylpentanoate + NADP+ <=> (R)-3-Hydroxy-3-methyl-2-oxopentanoate + NADPH + H+ (R05068, EC 1.1.1.86). Catalysed by ketol-acid reductoisomerase: ilvC.
9. (R)-2,3-Dihydroxy-3-methylpentanoate => (S)-3-Methyl-2-oxopentanoic acid. (R)-2,3-Dihydroxy-3-methylpentanoate <=> (S)-3-Methyl-2-oxopentanoic acid + H2O (R05070, EC 4.2.1.9). Catalysed by dihydroxy-acid dehydratase: ilvD.
10. (S)-3-Methyl-2-oxopentanoic acid <=> L-Isoleucine. Reaction R02199. No gene is listed for this step.

Lysine biosynthesis, mediated by LysW, 2-aminoadipate => lysine (module M00031, partly present)
1. L-2-Aminoadipate => LysW-gamma-L-alpha-aminoadipate. L-2-Aminoadipate + alpha-Aminoadipate carrier protein LysW + ATP <=> LysW-gamma-L-alpha-aminoadipate + ADP + Orthophosphate (R09775, EC 6.3.2.43). Catalysed by [lysine-biosynthesis-protein LysW]---L-2-aminoadipate ligase: lysX (GFS33_02660).
2. LysW-gamma-L-alpha-aminoadipate => LysW-gamma-L-alpha-aminoadipyl 6-phosphate. LysW-gamma-L-alpha-aminoadipate + ATP <=> LysW-gamma-L-alpha-aminoadipyl 6-phosphate + ADP (R09776, EC 2.7.2.17). Catalysed by [amino group carrier protein]-L-2-aminoadipate/L-glutamate 6-kinase: GFS33_02675.
3. LysW-gamma-L-alpha-aminoadipyl 6-phosphate => LysW-gamma-L-alpha-aminoadipate 6-semialdehyde. Reaction R09777. No gene is listed for this step.
4. LysW-gamma-L-alpha-aminoadipate 6-semialdehyde => LysW-gamma-L-lysine. Reaction R09778. No gene is listed for this step.
5. LysW-gamma-L-lysine => L-Lysine. LysW-gamma-L-lysine + H2O <=> L-Lysine + alpha-Aminoadipate carrier protein LysW (R09779, EC 3.5.1.130). Catalysed by [amino group carrier protein]-lysine/ornithine hydrolase: GFS33_02650.

Ornithine biosynthesis, mediated by LysW, glutamate => ornithine (module M00763, partly present)
1. L-Glutamate => LysW-L-glutamate. L-Glutamate + alpha-Aminoadipate carrier protein LysW + ATP <=> LysW-L-glutamate + ADP + Orthophosphate (R10929, EC 6.3.2.60). Catalysed by glutamate---[amino group carrier protein] ligase: lysX (GFS33_00300).
2. LysW-L-glutamate => LysW-L-glutamyl 5-phosphate. LysW-L-glutamate + ATP <=> LysW-L-glutamyl 5-phosphate + ADP (R10930, EC 2.7.2.19). Catalysed by [amino group carrier protein]-L-2-aminoadipate/L-glutamate 6-kinase: GFS33_02675.
3. LysW-L-glutamyl 5-phosphate => LysW-L-glutamate 5-semialdehyde. Reaction R10931. No gene is listed for this step.
4. LysW-L-glutamate 5-semialdehyde => LysW-L-ornithine. Reaction R10932. No gene is listed for this step.
5. LysW-L-ornithine => L-Ornithine. LysW-L-ornithine + H2O <=> L-Ornithine + alpha-Aminoadipate carrier protein LysW (R10933, EC 3.5.1.132). Catalysed by [amino group carrier protein]-lysine/ornithine hydrolase: GFS33_02650.

Isoleucine biosynthesis, pyruvate => 2-oxobutanoate (module M00535, partly present)
1. Pyruvate => (R)-2-Methylmalate. Reaction R07399. No gene is listed for this step.
2. (R)-2-Methylmalate => 2-Methylmaleate. (R)-2-Methylmalate <=> 2-Methylmaleate + H2O (R03896, EC 4.2.1.35). Catalysed by 3-isopropylmalate/(R)-2-methylmalate dehydratase large subunit: GFS33_08380; 3-isopropylmalate/(R)-2-methylmalate dehydratase small subunit: GFS33_08385.
3. 2-Methylmaleate => D-erythro-3-Methylmalate. 2-Methylmaleate + H2O <=> D-erythro-3-Methylmalate (R03898, EC 4.2.1.35). Catalysed by 3-isopropylmalate/(R)-2-methylmalate dehydratase large subunit: GFS33_08380; 3-isopropylmalate/(R)-2-methylmalate dehydratase small subunit: GFS33_08385.
4. D-erythro-3-Methylmalate => 2-Oxobutanoate. 2-Oxobutanoate + CO2 + NADH + H+ <=> D-erythro-3-Methylmalate + NAD+ (R00994, EC 1.1.1.85). Catalysed by 3-isopropylmalate dehydrogenase: GFS33_13380.

Further reactions
  L-Aspartate => 4-Phospho-L-aspartate. ATP + L-Aspartate <=> ADP + 4-Phospho-L-aspartate (R00480, EC 2.7.2.4). Catalysed by aspartate kinase: GFS33_12905.
  Links 2-Oxoglutarate + L-Phenylalanine and L-Glutamate + Phenylpyruvate. L-Phenylalanine + 2-Oxoglutarate <=> Phenylpyruvate + L-Glutamate (R00694, EC 2.6.1.1). Catalysed by aspartate aminotransferase: GFS33_12825.
  Links 2-Oxoglutarate + L-Tyrosine and L-Glutamate + 3-(4-Hydroxyphenyl)pyruvate. L-Tyrosine + 2-Oxoglutarate <=> 3-(4-Hydroxyphenyl)pyruvate + L-Glutamate (R00734, EC 2.6.1.1). Catalysed by aspartate aminotransferase: GFS33_12825.
  2-Oxoglutarate => Succinyl-CoA. 2 Reduced ferredoxin + Succinyl-CoA + CO2 + 2 H+ <=> 2 Oxidized ferredoxin + 2-Oxoglutarate + CoA (R01197, EC 1.2.7.11, 1.2.7.3). Catalysed by 2-oxoglutarate/2-oxoacid ferredoxin oxidoreductase subunit alpha: GFS33_05220; 2-oxoglutarate/2-oxoacid ferredoxin oxidoreductase subunit beta: GFS33_05215.
  2-Oxoglutarate => Succinyl-CoA. 2-Oxoglutarate + CoA + NAD+ <=> Succinyl-CoA + CO2 + NADH + H+ (R08549, EC 1.2.1.105). Catalysed by dihydrolipoyl dehydrogenase: GFS33_09770, GFS33_11725.
  2-Oxoadipate => Glutaryl-CoA. 2-Oxoadipate + CoA + NAD+ <=> Glutaryl-CoA + CO2 + NADH + H+ (R01933, EC 1.2.1.-). Catalysed by dihydrolipoyl dehydrogenase: GFS33_09770, GFS33_11725.
  2-Oxoadipate <=> L-2-Aminoadipate. L-2-Aminoadipate + 2-Oxoglutarate <=> 2-Oxoadipate + L-Glutamate (R01939, EC 2.6.1.39). Catalysed by 2-aminoadipate transaminase: GFS33_02865.
  Pyruvate => Acetyl-CoA. Pyruvate + CoA + NAD+ <=> Acetyl-CoA + CO2 + NADH + H+ (R00209, EC 1.2.1.104). Catalysed by dihydrolipoyl dehydrogenase: GFS33_09770, GFS33_11725; pyruvate dehydrogenase E2 component (dihydrolipoyllysine-residue acetyltransferase): GFS33_09750.
  Pyruvate => Acetyl-CoA. 2 Reduced ferredoxin + Acetyl-CoA + CO2 + 2 H+ <=> 2 Oxidized ferredoxin + Pyruvate + CoA (R01196, EC 1.2.7.1, 1.2.7.11). Catalysed by pyruvate ferredoxin oxidoreductase alpha subunit: GFS33_05455, GFS33_07960; pyruvate ferredoxin oxidoreductase beta subunit: GFS33_05460, GFS33_07810, GFS33_07965; pyruvate ferredoxin oxidoreductase delta subunit: GFS33_05450, GFS33_07800, GFS33_07955; pyruvate ferredoxin oxidoreductase gamma subunit: GFS33_05445, GFS33_07795; 2-oxoglutarate/2-oxoacid ferredoxin oxidoreductase subunit alpha: GFS33_05220; 2-oxoglutarate/2-oxoacid ferredoxin oxidoreductase subunit beta: GFS33_05215.
  3-Methyl-2-oxobutanoic acid => 2-Methylpropanoyl-CoA. 3-Methyl-2-oxobutanoic acid + CoA + NAD+ <=> 2-Methylpropanoyl-CoA + CO2 + NADH + H+ (R01210, EC 1.2.1.25). Catalysed by dihydrolipoyl dehydrogenase: GFS33_09770, GFS33_11725.
  3-Methyl-2-oxobutanoic acid => 2-Methylpropanoyl-CoA. 3-Methyl-2-oxobutanoic acid + CoA + 2 Oxidized ferredoxin <=> 2-Methylpropanoyl-CoA + CO2 + 2 Reduced ferredoxin + H+ (R07160, EC 1.2.7.7). Catalysed by 2-oxoisovalerate ferredoxin oxidoreductase alpha subunit: GFS33_07805.
  2-Oxobutanoate => Propanoyl-CoA. 2 Oxidized ferredoxin + 2-Oxobutanoate + CoA <=> 2 Reduced ferredoxin + Propanoyl-CoA + CO2 + 2 H+ (R01199, EC 1.2.7.1). Catalysed by pyruvate ferredoxin oxidoreductase alpha subunit: GFS33_05455, GFS33_07960; pyruvate ferredoxin oxidoreductase beta subunit: GFS33_05460, GFS33_07810, GFS33_07965; pyruvate ferredoxin oxidoreductase delta subunit: GFS33_05450, GFS33_07800, GFS33_07955; pyruvate ferredoxin oxidoreductase gamma subunit: GFS33_05445, GFS33_07795.
  (S)-3-Methyl-2-oxopentanoic acid => (S)-2-Methylbutanoyl-CoA. (S)-3-Methyl-2-oxopentanoic acid + CoA + NAD+ <=> (S)-2-Methylbutanoyl-CoA + CO2 + NADH + H+ (R03171, EC 1.2.1.25). Catalysed by dihydrolipoyl dehydrogenase: GFS33_09770, GFS33_11725.
  (S)-3-Methyl-2-oxopentanoic acid => (S)-2-Methylbutanoyl-CoA. (S)-3-Methyl-2-oxopentanoic acid + CoA + 2 Oxidized ferredoxin <=> (S)-2-Methylbutanoyl-CoA + CO2 + 2 Reduced ferredoxin + H+ (R08567, EC 1.2.7.7). Catalysed by 2-oxoisovalerate ferredoxin oxidoreductase alpha subunit: GFS33_07805.
  Oxaloacetate <=> L-Aspartate. L-Aspartate + 2-Oxoglutarate <=> Oxaloacetate + L-Glutamate (R00355, EC 2.6.1.1). Catalysed by aspartate aminotransferase: GFS33_12825.
  alpha-Isopropylmalate => (2R,3S)-3-Isopropylmalate. (2R,3S)-3-Isopropylmalate <=> alpha-Isopropylmalate (R10170, EC 4.2.1.33). Catalysed by 3-isopropylmalate/(R)-2-methylmalate dehydratase large subunit: GFS33_08380; 3-isopropylmalate/(R)-2-methylmalate dehydratase small subunit: GFS33_08385.
  (2R,3S)-3-Isopropylmalate => 4-Methyl-2-oxopentanoate. (2R,3S)-3-Isopropylmalate + NAD+ <=> 4-Methyl-2-oxopentanoate + CO2 + NADH + H+ (R10052, EC 1.1.1.85). Catalysed by 3-isopropylmalate dehydrogenase: GFS33_13380.
  4-Methyl-2-oxopentanoate => 3-Methylbutanoyl-CoA. 4-Methyl-2-oxopentanoate + CoA + NAD+ <=> 3-Methylbutanoyl-CoA + CO2 + NADH + H+ (R01651, EC 1.2.1.25). Catalysed by dihydrolipoyl dehydrogenase: GFS33_09770, GFS33_11725.
  4-Methyl-2-oxopentanoate => 3-Methylbutanoyl-CoA. 4-Methyl-2-oxopentanoate + CoA + 2 Oxidized ferredoxin <=> 3-Methylbutanoyl-CoA + CO2 + 2 Reduced ferredoxin + H+ (R08566, EC 1.2.7.7). Catalysed by 2-oxoisovalerate ferredoxin oxidoreductase alpha subunit: GFS33_07805.
  L-Alanine <=> Pyruvate. L-Alanine + Glyoxylate <=> Pyruvate + Glycine (R00369, EC 2.6.1.-). Catalysed by 2-aminoadipate transaminase: GFS33_02865.
  2-(2'-Methylthio)ethylmalic acid <=> 3-(2'-Methylthio)ethylmalic acid (R08620, EC 4.2.1.170). Catalysed by 3-isopropylmalate/(R)-2-methylmalate dehydratase large subunit: GFS33_08380.
  2-(3'-Methylthio)propylmalic acid <=> 3-(3'-Methylthio)propylmalic acid (R08624, EC 4.2.1.170). Catalysed by 3-isopropylmalate/(R)-2-methylmalate dehydratase large subunit: GFS33_08380.
  2-(4'-Methylthio)butylmalic acid <=> 3-(4'-Methylthio)butylmalic acid (R08628, EC 4.2.1.170). Catalysed by 3-isopropylmalate/(R)-2-methylmalate dehydratase large subunit: GFS33_08380.
  2-(5'-Methylthio)pentylmalic acid <=> 3-(5'-Methylthio)pentylmalic acid (R08634, EC 4.2.1.170). Catalysed by 3-isopropylmalate/(R)-2-methylmalate dehydratase large subunit: GFS33_08380.
  2-(6'-Methylthio)hexylmalic acid <=> 3-(6'-Methylthio)hexylmalic acid (R08641, EC 4.2.1.170). Catalysed by 3-isopropylmalate/(R)-2-methylmalate dehydratase large subunit: GFS33_08380.
  2-(7'-Methylthio)heptylmalic acid <=> 3-(7'-Methylthio)heptylmalic acid (R08645, EC 4.2.1.170). Catalysed by 3-isopropylmalate/(R)-2-methylmalate dehydratase large subunit: GFS33_08380.

Modules complete in this genome
  Citrate cycle, first carbon oxidation, oxaloacetate => 2-oxoglutarate (M00010)
  Leucine biosynthesis, 2-oxoisovalerate => 2-oxoisocaproate (M00432)
  Pyruvate oxidation, pyruvate => acetyl-CoA (M00307)

Related pathways
  Citrate cycle (TCA cycle); Arginine biosynthesis; Alanine, aspartate and glutamate metabolism; Glycine, serine and threonine metabolism; Cysteine and methionine metabolism; Valine, leucine and isoleucine biosynthesis; Lysine biosynthesis; Lysine degradation; Pyruvate metabolism; Propanoate metabolism; Methane metabolism
